One subsystem of Lactobacillus salivarius strain KLW002 (Tjmoutinho/Lactobacillus), a genome-scale metabolic model of Ligilactobacillus salivarius: 9 reactions and 13 genes.
The model file names no subsystems; reactions are grouped by the subsystem or pathway that their identifiers have in BiGG, VMH, KEGG or MetaCyc, so a group may be only a fragment of its pathway.

- NAD + Xylitol ⇌ NADH + H+ + D-Lyxulose in the cytosol. Xylitol:NAD+ 2-oxidoreductase (D-xylulose-forming) (EC 1.1.1.9), encoded by 1624__SBML_DOT\SBML_DOT__peg_._393.
- Xylose ⇌ D-Lyxulose in the cytosol. D-xylose aldose-ketose-isomerase (EC 5.3.1.5), encoded by 1624__SBML_DOT\SBML_DOT__peg_._850.
- UTP + Glucose-1-phosphate ⇌ PPi + UDP-glucose in the cytosol. UTP:alpha-D-glucose-1-phosphate uridylyltransferase (EC 2.7.7.9), encoded by 1624__SBML_DOT\SBML_DOT__peg_._1653.
- H2O + 2 NAD + UDP-glucose ⇌ 2 NADH + 3 H+ + UDPglucuronate in the cytosol. UDP-glucose:NAD+ 6-oxidoreductase (EC 1.1.1.22), encoded by 1624__SBML_DOT\SBML_DOT__peg_._431.
- NAD + 2-keto-3-deoxygluconate ⇌ NADH + H+ + 2,5-Diketo-3-deoxy-D-gluconate in the cytosol. 2-Dehydro-3-deoxy-D-gluconate:NAD+ 5-oxidoreductase (EC 1.1.1.125, 1.1.1.127), encoded by 1624__SBML_DOT\SBML_DOT__peg_._1473 or 1624__SBML_DOT\SBML_DOT__peg_._1473.
- L-ribulose-5-phosphate ⇌ L-Xylulose 5-phosphate in the cytosol. L-ribulose-5-phosphate 3-epimerase (EC 5.-.-.-, 5.1.3.1, 5.1.3.22), encoded by 1624__SBML_DOT\SBML_DOT__peg_._110 or 1624__SBML_DOT\SBML_DOT__peg_._1829.
- NADP + L-Lyxitol ⇌ NADPH + H+ + L-Arabinose in the cytosol. L-Arabitol:NADP+ 1-oxidoreductase (EC 1.1.1.21), encoded by 1624__SBML_DOT\SBML_DOT__peg_._1050 or 1624__SBML_DOT\SBML_DOT__peg_._1390 or 1624__SBML_DOT\SBML_DOT__peg_._1800.
- L-Arabinose ⇌ L-Ribulose in the cytosol. L-Arabinose aldose-ketose-isomerase (EC 5.3.1.4), encoded by 1624__SBML_DOT\SBML_DOT__peg_._1442.
- L-Xylulose 1-phosphate ⇌ Glycerone-phosphate + Glycolaldehyde in the cytosol. L-xylulose 1-phosphate glycolaldehyde-lyase (glycerone-phosphate-forming) (EC 4.1.2.19), encoded by 1624__SBML_DOT\SBML_DOT__peg_._1231 or 1624__SBML_DOT\SBML_DOT__peg_._395.

Genes: 1624__SBML_DOT\SBML_DOT__peg_._393, 1624__SBML_DOT\SBML_DOT__peg_._431, 1624__SBML_DOT\SBML_DOT__peg_._1442, 1624__SBML_DOT\SBML_DOT__peg_._850, 1624__SBML_DOT\SBML_DOT__peg_._1653, 1624__SBML_DOT\SBML_DOT__peg_._1473, 1624__SBML_DOT\SBML_DOT__peg_._110, 1624__SBML_DOT\SBML_DOT__peg_._1829, 1624__SBML_DOT\SBML_DOT__peg_._1050, 1624__SBML_DOT\SBML_DOT__peg_._1390, 1624__SBML_DOT\SBML_DOT__peg_._1800, 1624__SBML_DOT\SBML_DOT__peg_._1231, 1624__SBML_DOT\SBML_DOT__peg_._395

Subsystem: Pentose and glucuronate interconversions